pfal_Ook (Chenmengpin/computational-biology): Pentose Phosphate Pathway
Organism: Plasmodium falciparum 3D7
7 reactions and 6 genes.

1. phosphopentomutase, EC 5.4.2, 5.4.2.2, 5.4.2.7
   alpha-D-Ribose1-phosphate <-> alpha-D-Ribose5-phosphate  (cytosol)
   Genes: PF3D7_1012500

2. phosphoribosylpyrophosphate synthetase, EC 2.7.6.1
   ATP + alpha-D-Ribose5-phosphate <-> AMP + H+ + 5-Phospho-alpha-D-ribose1-diphosphate  (cytosol)
   Genes: PF3D7_1327800 or PF3D7_1325100

3. ribose-5-phosphate isomerase, EC 5.3.1.6
   alpha-D-Ribose5-phosphate <-> D-Ribulose5-phosphate  (cytosol)
   Genes: PF3D7_0514600

4. ribulose 5-phosphate 3-epimerase, EC 5.1.3.1
   D-Ribulose5-phosphate <-> D-Xylulose5-phosphate  (cytosol)
   Genes: PF3D7_1219900

5. transketolase, EC 2.2.1.1
   alpha-D-Ribose5-phosphate + D-Xylulose5-phosphate <-> Glyceraldehyde3-phosphate + Sedoheptulose7-phosphate  (cytosol)
   Genes: TK

6. transaldolase, EC 2.2.1.2
   Glyceraldehyde3-phosphate + Sedoheptulose7-phosphate <-> D-Erythrose4-phosphate + D-Fructose6-phosphate  (cytosol)

7. transketolase, EC 2.2.1.1
   D-Erythrose4-phosphate + D-Xylulose5-phosphate <-> D-Fructose6-phosphate + Glyceraldehyde3-phosphate  (cytosol)
   Genes: TK

Genes: PF3D7_1012500, PF3D7_1327800, PF3D7_1325100, PF3D7_1219900, PF3D7_0514600, TK